Coprococcus comes ATCC 27758 (cgj-tang/MAMBO_MCMC_run): Alternate Carbon Metabolism
Organism: Coprococcus comes ATCC 27758
44 reactions and 58 genes.
The model file names no subsystems; reactions are grouped by the subsystem or pathway that their identifiers have in BiGG, VMH, KEGG or MetaCyc, so a group may be only a fragment of its pathway.

- Adenosine + H2O => Adenine + D-ribose in the cytosol. adenosine hydrolase (EC 3.2.2.8), encoded by 0000000.0.peg.591.
- ATP + D-ribose => ADP + H+ + alpha-D-Ribose 5-phosphate in the cytosol. ribokinase (EC 2.7.1.15), encoded by 0000000.0.peg.2245.
- N-acetyl-D-glucosamine 6-phosphate(2-) + H2O => acetate + D-Glucosamine 6-phosphate in the cytosol. N-acetylglucosamine-6-phosphate deacetylase (EC 3.5.1.25), encoded by 0000000.0.peg.921.
- D-Glucosamine 6-phosphate + H2O => D-Fructose 6-phosphate + Ammonium in the cytosol. glucosamine-6-phosphate deaminase (EC 3.5.99.6), encoded by 0000000.0.peg.920.
- D-Glyceraldehyde + H+ + NADH <=> Glycerol + NAD+ in the cytosol. alcohol dehydrogenase (glycerol) (EC 1.1.1.1), encoded by 0000000.0.peg.428 or 0000000.0.peg.513.
- Glycerol + NAD+ => glycerone + H+ + NADH in the cytosol. Glycerol dehydrogenase (EC 1.1.1.6), encoded by 0000000.0.peg.2258.
- ATP + Glycerol => ADP + Glycerol 3-phosphate + H+ in the cytosol. glycerol kinase (EC 2.1.4.1), encoded by 0000000.0.peg.2199.
- Glycerol 3-phosphate + NADP+ <=> Dihydroxyacetone phosphate + H+ + NADPH in the cytosol. glycerol-3-phosphate dehydrogenase (NADP) (EC 1.1.1.94), encoded by 0000000.0.peg.2938.
- butanol + NAD+ <=> Butanal + H+ + NADH in the cytosol. alcohol dehydrogenase (butanol) (EC 1.1.1.-), encoded by 0000000.0.peg.107 or 0000000.0.peg.2643 or 0000000.0.peg.2824.
- acetaldehyde + H2O + NAD+ => acetate + 2 H+ + NADH in the cytosol. aldehyde dehydrogenase (acetaldehyde, NAD) (EC 1.2.1.3), encoded by 0000000.0.peg.3018.
- L-arabinose <=> L-Ribulose in the cytosol. L-arabinose isomerase (EC 5.3.1.4), encoded by 0000000.0.peg.1864.
- ATP + L-Ribulose => ADP + H+ + L-Ribulose 5-phosphate in the cytosol. L-ribulokinase (L-ribulose) (EC 2.7.1.16), encoded by 0000000.0.peg.1862.
- L-Ribulose 5-phosphate <=> D-xylulose 5-phosphate(2-) in the cytosol. L-ribulose-phosphate 4-epimerase (EC 5.1.3.4), encoded by 0000000.0.peg.1863.
- ATP + 2-deoxy-D-ribose => 2-deoxy-D-ribose 5-phosphate(2-) + ADP + H+ in the cytosol. Deoxyribokinase (EC 2.7.1.15), encoded by 0000000.0.peg.2245.
- H2O + Sucrose 6-phosphate => D-Fructose + D-Glucose 6-phosphate in the cytosol. beta-fructofuranosidase (EC 3.2.1.26), encoded by 0000000.0.peg.1259 or 0000000.0.peg.2050.
- ATP + D-Fructose => ADP + D-Fructose 6-phosphate + H+ in the cytosol. hexokinase (D-fructose:ATP) (EC 2.7.1.1), encoded by 0000000.0.peg.2052 or 0000000.0.peg.2631 or 0000000.0.peg.426.
- D-Glucose 1-phosphate <=> D-Glucose 6-phosphate in the cytosol. phosphoglucomutase (EC 5.4.2.2), no gene assigned.
- ATP + D-Fructose 1-phosphate => ADP + D-Fructose 1,6-bisphosphate + H+ in the cytosol. fructose-1-phosphate kinase (EC 2.7.1.56), encoded by 470146.3.peg.469.
- H2O + Melibiose => D-Galactose + D-glucose in the cytosol. a-galactosidase (melibiose) (EC 3.2.1.22), encoded by 0000000.0.peg.1126 or 0000000.0.peg.1280 or 0000000.0.peg.2555.
- H2O + Lactose => D-Galactose + D-glucose in the cytosol. b-galactosidase (EC 3.2.1.23), encoded by 0000000.0.peg.1104 or (0000000.0.peg.1166 and 0000000.0.peg.1167 and 0000000.0.peg.37) or 0000000.0.peg.1659 or 0000000.0.peg.446 or 0000000.0.peg.676.
- H+ + (S)-lactaldehyde + NADH <=> (S)-propane-1,2-diol + NAD+ in the cytosol. lacaldehyde reductase (S-propane-1,2-diol forming) (EC 1.1.1.77), encoded by 0000000.0.peg.2724.
- D-Mannonate + NAD+ <=> D-Fructuronate + H+ + NADH in the cytosol. Mannonate oxidoreductase (EC 1.1.1.57), encoded by 0000000.0.peg.2627 and 0000000.0.peg.2628.
- 2-Oxobutanoate + CoA => Formate + Propanoyl-CoA in the cytosol. 2-Oxobutanoate formate lyase (EC 2.3.1.54), encoded by 0000000.0.peg.1568 or 0000000.0.peg.2731.
- phosphate + Propanoyl-CoA => CoA + Propanoyl phosphate in the cytosol. Phosphate acetyltransferase (EC 2.3.1.8), encoded by 0000000.0.peg.22.
- ADP + Propanoyl phosphate <=> ATP + propionate in the cytosol. Propionate kinase (EC 2.7.2.1), encoded by 0000000.0.peg.1687.
- ATP + D-Tagatose 6-phosphate => ADP + H+ + D-Tagatose 1,6-biphosphate in the cytosol. Phosphofructokinase (EC 2.7.1.11), encoded by 0000000.0.peg.1145 or (0000000.0.peg.219 and 0000000.0.peg.469) or 0000000.0.peg.639.
- 2-phosphonatoglycolate(3-) + H2O => glycolate + phosphate in the cytosol. Phosphoglycolate phosphatase (EC 3.1.3.18), encoded by 0000000.0.peg.1534.
- D-Mannose 1-phosphate <=> D-Mannose 6-phosphate in the cytosol. phosphomannomutase (EC 5.4.2.8), encoded by 0000000.0.peg.1972.
- H2O + Sucrose => D-Fructose + D-glucose in the cytosol. sucrose hydrolyzing enzyme (EC 3.2.1.26), encoded by 0000000.0.peg.1428 or (0000000.0.peg.153 and 0000000.0.peg.154).
- L-tartrate => H2O + Oxaloacetate in the cytosol. L(+)-tartrate dehydratase (EC 4.2.1.32), encoded by (0000000.0.peg.1329 and 0000000.0.peg.1331) or (0000000.0.peg.1798 and 0000000.0.peg.1799).
- 2-Hydroxy-3-oxopropanoate + H+ + NADH <=> D-glycerate + NAD+ in the cytosol. tartronate semialdehyde reductase (EC 1.1.1.60), encoded by 0000000.0.peg.1436 and 0000000.0.peg.1437.
- UDPglucose <=> UDP-D-galactose(2-) in the cytosol. UDPglucose 4-epimerase (EC 5.1.3.2), encoded by 0000000.0.peg.199 and 0000000.0.peg.200.
- (2R,3R,4S,5R,6R)-3,4,5-trihydroxy-6-(hydroxymethyl)oxan-2-yl phosphate + UDPglucose <=> D-Glucose 1-phosphate + UDP-D-galactose(2-) in the cytosol. UDPglucose--hexose-1-phosphate uridylyltransferase (EC 2.7.7.12), no gene assigned.
- aldehydo-D-xylose <=> D-xylulose in the cytosol. xylose isomerase (EC 5.3.1.5), no gene assigned.
- ATP + D-xylulose => ADP + H+ + D-xylulose 5-phosphate(2-) in the cytosol. xylulokinase (EC 2.7.1.17), encoded by 0000000.0.peg.474.
- Maltose + maltotriose => D-glucose + Maltotetraose in the cytosol. Amylomaltase (maltotriose) (EC 2.4.1.25), encoded by 0000000.0.peg.2917.
- Maltose + Maltotetraose => D-glucose + maltopentaose in the cytosol. Amylomaltase (maltotetraose) (EC 2.4.1.25), encoded by 0000000.0.peg.2917.
- Maltose + maltopentaose => D-glucose + Maltohexaose in the cytosol. Amylomaltase (maltopentaose) (EC 2.4.1.25), encoded by 0000000.0.peg.2917.
- Maltose + Maltohexaose => D-glucose + maltoheptaose in the cytosol. Amylomaltase (maltohexaose) (EC 2.4.1.25), encoded by 0000000.0.peg.2917.
- H2O + maltoheptaose => D-glucose + Maltohexaose in the cytosol. Maltodextrin glucosidase (maltoheptaose) (EC 3.2.1.1), encoded by 0000000.0.peg.1428 or (0000000.0.peg.153 and 0000000.0.peg.154).
- H2O + Maltohexaose => D-glucose + maltopentaose in the cytosol. Maltodextrin glucosidase (maltohexaose) (EC 3.2.1.1), encoded by 0000000.0.peg.1428 or (0000000.0.peg.153 and 0000000.0.peg.154).
- H2O + maltopentaose => D-glucose + Maltotetraose in the cytosol. Maltodextrin glucosidase (maltopentaose) (EC 3.2.1.1), encoded by 0000000.0.peg.1428 or (0000000.0.peg.153 and 0000000.0.peg.154).
- H2O + Maltotetraose => D-glucose + maltotriose in the cytosol. Maltodextrin glucosidase (maltotetraose) (EC 3.2.1.1), encoded by 0000000.0.peg.1428 or (0000000.0.peg.153 and 0000000.0.peg.154).
- H2O + maltotriose => D-glucose + Maltose in the cytosol. Maltodextrin glucosidase (maltotriose) (EC 3.2.1.20), encoded by 0000000.0.peg.1428 or (0000000.0.peg.153 and 0000000.0.peg.154).

Genes: 0000000.0.peg.591, 0000000.0.peg.921, 0000000.0.peg.428, 0000000.0.peg.513, 0000000.0.peg.107, 0000000.0.peg.2643, 0000000.0.peg.2824, 0000000.0.peg.3018, 0000000.0.peg.2917, 0000000.0.peg.1864, 0000000.0.peg.2245, 0000000.0.peg.1259, 0000000.0.peg.2050, 470146.3.peg.469, 0000000.0.peg.2938, 0000000.0.peg.920, 0000000.0.peg.1126, 0000000.0.peg.1280, 0000000.0.peg.2555, 0000000.0.peg.2258, 0000000.0.peg.2199, 0000000.0.peg.2052, 0000000.0.peg.2631, 0000000.0.peg.426, 0000000.0.peg.1104, 0000000.0.peg.1166, 0000000.0.peg.1167, 0000000.0.peg.37, 0000000.0.peg.1659, 0000000.0.peg.446, 0000000.0.peg.676, 0000000.0.peg.2724, 0000000.0.peg.2627, 0000000.0.peg.2628, 0000000.0.peg.1428, 0000000.0.peg.153, 0000000.0.peg.154, 0000000.0.peg.1568, 0000000.0.peg.2731, 0000000.0.peg.1145, 0000000.0.peg.219, 0000000.0.peg.469, 0000000.0.peg.639, 0000000.0.peg.1534, 0000000.0.peg.1972, 0000000.0.peg.1687, 0000000.0.peg.22, 0000000.0.peg.1862, 0000000.0.peg.1863, 0000000.0.peg.1329, 0000000.0.peg.1331, 0000000.0.peg.1798, 0000000.0.peg.1799, 0000000.0.peg.1436, 0000000.0.peg.1437, 0000000.0.peg.199, 0000000.0.peg.200, 0000000.0.peg.474